Cardiolipin Biosynthesis CL(i-14:0/i-15:0/i-16:0/18:2(9Z,11Z)) (SMP0062801, PW063757)

Organism: Homo sapiens
Category: Disease

Reactions and transport
1. NADH + Dihydroxyacetone phosphate + Hydrogen Ion => NAD + Glycerol 3-phosphate; catalyst: Glycerol-3-phosphate dehydrogenase [NAD(+)], cytoplasmic (GPD1)
2. Isotetradecanoyl-CoA + Glycerol 3-phosphate => Coenzyme A + LPA(i-14:0/0:0); catalyst: Glycerol-3-phosphate acyltransferase 1, mitochondrial (GPAM)
3. LPA(i-14:0/0:0) + Isopentadecanoyl-CoA => Coenzyme A + PA(i-14:0/i-15:0); catalyst: 1-acyl-sn-glycerol-3-phosphate acyltransferase epsilon (AGPAT5)
4. Cytidine triphosphate + PA(i-14:0/i-15:0) => CDP-DG(i-14:0/i-15:0) + Pyrophosphate; catalyst: Phosphatidate cytidylyltransferase 2 (CDS2); EC 2.7.7.41
5. CDP-DG(i-14:0/i-15:0) + Glycerol 3-phosphate => PGP(i-14:0/i-15:0) + Cytidine monophosphate; catalyst: CDP-diacylglycerol--glycerol-3-phosphate 3-phosphatidyltransferase, mitochondrial (PGS1); EC 2.7.8.5
6. PGP(i-14:0/i-15:0) + Water => PG(i-14:0/i-15:0) + Phosphate; catalyst: Phosphatidylglycerophosphatase and protein-tyrosine phosphatase 1 (PTPMT1)
7. PG(i-14:0/i-15:0) + CDP-DG(i-16:0/18:2(9Z,11Z)) => Cytidine monophosphate + CL(i-14:0/i-15:0/i-16:0/18:2(9Z,11Z)); catalyst: Cardiolipin synthase (CRLS1)

Linked pathways
Glycolysis via Dihydroxyacetone phosphate

Proteins
Phosphatidate cytidylyltransferase 2 (CDS2, O95674); Cardiolipin synthase (CRLS1, Q9UJA2); CDP-diacylglycerol--glycerol-3-phosphate 3-phosphatidyltransferase, mitochondrial (PGS1, Q32NB8); Glycerol-3-phosphate acyltransferase 1, mitochondrial (GPAM, Q9HCL2); Glycerol-3-phosphate dehydrogenase [NAD(+)], cytoplasmic (GPD1, P21695); Phosphatidylglycerophosphatase and protein-tyrosine phosphatase 1 (PTPMT1, Q8WUK0); 1-acyl-sn-glycerol-3-phosphate acyltransferase epsilon (AGPAT5, Q9NUQ2)

Metabolites
CDP-DG(i-14:0/i-15:0); CDP-DG(i-16:0/18:2(9Z,11Z)); CL(i-14:0/i-15:0/i-16:0/18:2(9Z,11Z)); Coenzyme A; Cytidine monophosphate; Cytidine triphosphate; Dihydroxyacetone phosphate; Glycerol 3-phosphate; Hydrogen Ion; Isopentadecanoyl-CoA; Isotetradecanoyl-CoA; LPA(i-14:0/0:0); NAD; NADH; PA(i-14:0/i-15:0); PG(i-14:0/i-15:0); PGP(i-14:0/i-15:0); Phosphate; Pyrophosphate; Water

Summary
Cardiolipin (CL) is an important component of the inner mitochondrial membrane where it constitutes about 20% of the total lipid composition. It is essential for the optimal function of numerous enzymes that are involved in mitochondrial energy metabolism. (Wikipedia) Cardiolipin biosynthesis occurs mainly in the mitochondria, but there also exists an alternative synthesis route for CDP-diacylglycerol that takes place in the endoplasmic reticulum. This second route may supplement this pathway. All membrane-localized enzymes are coloured dark green in the image. First, dihydroxyacetone phosphate (or glycerone phosphate) from glycolysis is used by the cytosolic enzyme glycerol-3-phosphate dehydrogenase [NAD(+)] to synthesize sn-glycerol 3-phosphate. Second, the mitochondrial outer membrane enzyme glycerol-3-phosphate acyltransferase esterifies an acyl-group to the sn-1 position of sn-glycerol 3-phosphate to form 1-acyl-sn-glycerol 3-phosphate (lysophosphatidic acid or LPA). Third, the enzyme 1-acyl-sn-glycerol-3-phosphate acyltransferase converts LPA into phosphatidic acid (PA or 1,2-diacyl-sn-glycerol 3-phosphate) by esterifying an acyl-group to the sn-2 position of the glycerol backbone. PA is then transferred to the inner mitochondrial membrane to continue cardiolipin synthesis. Fourth, magnesium-dependent phosphatidate cytidylyltransferase catalyzes the conversion of PA into CDP-diacylglycerol. Fifth, CDP-diacylglycerol--glycerol-3-phosphate 3-phosphatidyltransferase synthesizes phosphatidylglycerophosphate (PGP). Sixth, phosphatidylglycerophosphatase and protein-tyrosine phosphatase dephosphorylates PGP to form phosphatidylglycerol (PG). Last, cardiolipin synthase catalyzes the synthesis of cardiolipin by transferring a phosphatidyl group from a second CDP-diacylglycerol to PG. It requires a divalent metal cation cofactor. Newly synthesized cardiolipins undergo remodeling, a process carried out by the enzyme tafazzin. A mutated tafazzin gene disrupts this post-synthetic remodeling and causes Barth syndrome (BTHS), an X-linked human disease (PMID: 16973164). BTHS patients seem to lack acyl specificity and consequently, many potential cardiolipin species can exist (PMID: 16226238).

References
PMID 16678169, PMID 21173190, PMID 22409430, PMID 18238778, PMID 16460752, PMID 24549054, PMID 7772607, PMID 14702039, PMID 17974005